One subsystem of 1950527.0 (lanl/friendlyNets), a genome-scale metabolic model of Bacteroidales bacterium UBA3834: 3 reactions and 2 genes.
The model file names no subsystems; reactions are grouped by the subsystem or pathway that their identifiers have in BiGG, VMH, KEGG or MetaCyc, so a group may be only a fragment of its pathway.

1. sn-Glycerol-3-phosphate:NADP+ 2-oxidoreductase, EC 1.1.1.94
   NADP + Glycerol-3-phosphate <-> NADPH + H+ + Glycerone-phosphate  (cytosol)
   Genes: MDA3822087.1

2. sn-Glycerol-3-phosphate:NAD+ 2-oxidoreductase, EC 1.1.1.8, 1.1.1.94
   NAD + Glycerol-3-phosphate <-> NADH + H+ + Glycerone-phosphate  (cytosol)
   Genes: MDA3822087.1

3. sn-Glycerol-3-phosphate:(acceptor) 2-oxidoreductase, EC 1.1.5.3, 1.1.99.5
   FAD + H+ + Glycerol-3-phosphate <-> Glycerone-phosphate + FADH2  (cytosol)
   Genes: MDA3821219.1

Genes: MDA3822087.1, MDA3821219.1

Subsystem: Glycerophospholipid metabolism